Glycerophospholipid metabolism in an organism or community that the file does not name (part 1 of 2)
Subsystem of Cup4G11_base (Unsaif/metabolic_modelling_advancements), a genome-scale metabolic model of an organism or community that the file does not name. It holds 192 reactions and 30 genes.
The model file names no subsystems; reactions are grouped by the subsystem or pathway that their identifiers have in BiGG, VMH, KEGG or MetaCyc, so a group may be only a fragment of its pathway.

1. Acyl-(acyl carrier protein):phosphate acyltransferase (C12:0)
   Dodecanoyl-ACP (n-C12:0ACP) + H+ + Phosphate => Acyl carrier protein + Dodecanoly-phosphate (n-C12:0)  (cytosol)
   Genes: WP_009522116.1 and WP_043347896.1

2. Acyl-phosphate:glycerol-3-phosphate acyltransferase (C12:0)
   Dodecanoly-phosphate (n-C12:0) + Glycerol 3-phosphate => 1-dodecanoyl-sn-glycerol 3-phosphate + H+ + Phosphate  (cytosol)
   Genes: WP_043344002.1

3. 1-tetradecanoyl-sn-glycerol 3-phosphate O-acyltransferase (n-C12:0), EC 2.3.1.51
   1-dodecanoyl-sn-glycerol 3-phosphate + Dodecanoyl-ACP (n-C12:0ACP) => Acyl carrier protein + 1,2-didodecanoyl-sn-glycerol 3-phosphate  (cytosol)
   Genes: WP_043343766.1 or WP_043348707.1

4. CDP-diacylglycerol synthetase (n-C12:0), EC 2.7.7.41
   CTP + H+ + 1,2-didodecanoyl-sn-glycerol 3-phosphate => CDP-1,2-didodecanoylglycerol + Diphosphate  (cytosol)
   Genes: WP_043346944.1 or WP_082055164.1

5. CDP-Diacylglycerol pyrophostatase (n-C12:0), EC 3.6.1.26
   CDP-1,2-didodecanoylglycerol + H2O => CMP + 2 H+ + 1,2-didodecanoyl-sn-glycerol 3-phosphate  (cytosol)
   Genes: WP_043354685.1

6. Phosphatidate phosphatase (n-C12:0)
   H2O + 1,2-didodecanoyl-sn-glycerol 3-phosphate => 1,2-Diacyl-sn-glycerol (didodecanoyl, n-C12:0) + Phosphate  (cytosol)

7. Diacylglycerol kinase (n-C12:0)
   1,2-Diacyl-sn-glycerol (didodecanoyl, n-C12:0) + ATP => ADP + H+ + 1,2-didodecanoyl-sn-glycerol 3-phosphate  (cytosol)
   Genes: WP_082054804.1

8. Phosphatidylglycerol synthase (n-C12:0), EC 2.7.8.5
   CDP-1,2-didodecanoylglycerol + Glycerol 3-phosphate => CMP + H+ + Phosphatidylglycerophosphate (didodecanoyl, n-C12:0)  (cytosol)
   Genes: WP_043347835.1

9. Phosphatidylglycerol phosphate phosphatase (n-C14:0), EC 3.1.3.27
   H2O + Phosphatidylglycerophosphate (didodecanoyl, n-C12:0) => Phosphatidylglycerol (didodecanoyl, n-C12:0) + Phosphate  (cytosol)
   Genes: WP_043349588.1

10. Phosphatidylserine syntase (n-C12:0), EC 2.7.8.8
   CDP-1,2-didodecanoylglycerol + L-Serine => CMP + H+ + Phosphatidylserine (didodecanoyl, n-C12:0)  (cytosol)
   Genes: WP_043344722.1 or WP_043357629.1

11. Phosphatidylserine decarboxylase (n-C12:0), EC 4.1.1.65
   H+ + Phosphatidylserine (didodecanoyl, n-C12:0) => CO2 + Phosphatidylethanolamine (didodecanoyl, n-C12:0)  (cytosol)
   Genes: WP_043344721.1

12. Acyl-(acyl carrier protein):phosphate acyltransferase (C14:0)
   H+ + Myristoyl-ACP (n-C14:0ACP) + Phosphate => Acyl carrier protein + Tetradecanoyl-phosphate (n-C14:0)  (cytosol)
   Genes: WP_009522116.1 and WP_043347896.1

13. Acyl-phosphate:glycerol-3-phosphate acyltransferase (C14:0)
   Glycerol 3-phosphate + Tetradecanoyl-phosphate (n-C14:0) => 1-tetradecanoyl-sn-glycerol 3-phosphate + H+ + Phosphate  (cytosol)
   Genes: WP_043344002.1

14. 1-tetradecanoyl-sn-glycerol 3-phosphate O-acyltransferase (n-C14:0), EC 2.3.1.51
   1-tetradecanoyl-sn-glycerol 3-phosphate + Myristoyl-ACP (n-C14:0ACP) => Acyl carrier protein + 1,2-ditetradecanoyl-sn-glycerol 3-phosphate  (cytosol)
   Genes: WP_043343766.1 or WP_043348707.1

15. CDP-diacylglycerol synthetase (n-C14:0), EC 2.7.7.41
   CTP + H+ + 1,2-ditetradecanoyl-sn-glycerol 3-phosphate => CDP-1,2-ditetradecanoylglycerol + Diphosphate  (cytosol)
   Genes: WP_082055164.1

16. CDP-Diacylglycerol pyrophostatase (n-C14:0), EC 3.6.1.26
   CDP-1,2-ditetradecanoylglycerol + H2O => CMP + 2 H+ + 1,2-ditetradecanoyl-sn-glycerol 3-phosphate  (cytosol)
   Genes: WP_043354685.1

17. Phosphatidate phosphatase (n-C14:0)
   H2O + 1,2-ditetradecanoyl-sn-glycerol 3-phosphate => 1,2-Diacyl-sn-glycerol (ditetradecanoyl, n-C14:0) + Phosphate  (cytosol)

18. Diacylglycerol kinase (n-C14:0)
   1,2-Diacyl-sn-glycerol (ditetradecanoyl, n-C14:0) + ATP => ADP + H+ + 1,2-ditetradecanoyl-sn-glycerol 3-phosphate  (cytosol)
   Genes: WP_082054804.1

19. Phosphatidylglycerol synthase (n-C14:0)
   CDP-1,2-ditetradecanoylglycerol + Glycerol 3-phosphate => CMP + H+ + Phosphatidylglycerophosphate (ditetradecanoyl, n-C14:0)  (cytosol)
   Genes: WP_043347835.1

20. Phosphatidylglycerol phosphate phosphatase (n-C14:0)
   H2O + Phosphatidylglycerophosphate (ditetradecanoyl, n-C14:0) => Phosphatidylglycerol (ditetradecanoyl, n-C14:0) + Phosphate  (cytosol)
   Genes: WP_043349588.1

21. Phosphatidylserine syntase (n-C14:0)
   CDP-1,2-ditetradecanoylglycerol + L-Serine => CMP + H+ + Phosphatidylserine (ditetradecanoyl, n-C14:0)  (cytosol)
   Genes: WP_043357629.1

22. Phosphatidylserine decarboxylase (n-C14:0)
   H+ + Phosphatidylserine (ditetradecanoyl, n-C14:0) => CO2 + Phosphatidylethanolamine (ditetradecanoyl, n-C14:0)  (cytosol)
   Genes: WP_043344721.1

23. Acyl-(acyl carrier protein):phosphate acyltransferase (C14:1)
   H+ + Phosphate + Cis-tetradec-7-enoyl-[acyl-carrier protein] (n-C14:1) => Acyl carrier protein + Tetradecanoyl-phosphate (n-C14:1)  (cytosol)
   Genes: WP_009522116.1 and WP_043347896.1

24. Acyl-phosphate:glycerol-3-phosphate acyltransferase (C14:1)
   Glycerol 3-phosphate + Tetradecanoyl-phosphate (n-C14:1) => 1-tetradec-7-enoyl-sn-glycerol 3-phosphate + H+ + Phosphate  (cytosol)
   Genes: WP_043344002.1

25. 1-tetradec-7-enoyl-sn-glycerol 3-phosphate O-acyltransferase (n-C14:1), EC 2.3.1.51
   1-tetradec-7-enoyl-sn-glycerol 3-phosphate + Cis-tetradec-7-enoyl-[acyl-carrier protein] (n-C14:1) => Acyl carrier protein + 1,2-ditetradec-7-enoyl-sn-glycerol 3-phosphate  (cytosol)
   Genes: WP_043343766.1 or WP_043348707.1

26. CDP-diacylglycerol synthetase (n-C14:1), EC 2.7.7.41
   CTP + H+ + 1,2-ditetradec-7-enoyl-sn-glycerol 3-phosphate => CDP-1,2-ditetradec-7-enoylglycerol + Diphosphate  (cytosol)
   Genes: WP_082055164.1

27. CDP-Diacylglycerol pyrophostatase (n-C14:1), EC 3.6.1.26
   CDP-1,2-ditetradec-7-enoylglycerol + H2O => CMP + 2 H+ + 1,2-ditetradec-7-enoyl-sn-glycerol 3-phosphate  (cytosol)
   Genes: WP_043354685.1

28. Phosphatidate phosphatase (n-C14:1)
   H2O + 1,2-ditetradec-7-enoyl-sn-glycerol 3-phosphate => 1,2-Diacyl-sn-glycerol (ditetradec-7-enoyl, n-C14:1) + Phosphate  (cytosol)

29. Diacylglycerol kinase (n-C14:1)
   1,2-Diacyl-sn-glycerol (ditetradec-7-enoyl, n-C14:1) + ATP => ADP + H+ + 1,2-ditetradec-7-enoyl-sn-glycerol 3-phosphate  (cytosol)
   Genes: WP_082054804.1

30. Phosphatidylglycerol synthase (n-C14:1)
   CDP-1,2-ditetradec-7-enoylglycerol + Glycerol 3-phosphate => CMP + H+ + Phosphatidylglycerophosphate (ditetradec-7-enoyl, n-C14:1)  (cytosol)
   Genes: WP_043347835.1

31. Phosphatidylglycerol phosphate phosphatase (n-C14:1)
   H2O + Phosphatidylglycerophosphate (ditetradec-7-enoyl, n-C14:1) => Phosphatidylglycerol (ditetradec-7-enoyl, n-C14:1) + Phosphate  (cytosol)
   Genes: WP_043349588.1

32. Phosphatidylserine syntase (n-C14:1)
   CDP-1,2-ditetradec-7-enoylglycerol + L-Serine => CMP + H+ + Phosphatidylserine (ditetradec-7-enoyl, n-C14:1)  (cytosol)
   Genes: WP_043357629.1

33. Phosphatidylserine decarboxylase (n-C14:1)
   H+ + Phosphatidylserine (ditetradec-7-enoyl, n-C14:1) => CO2 + Phosphatidylethanolamine (ditetradec-7-enoyl, n-C14:1)  (cytosol)
   Genes: WP_043344721.1

34. Acyl-(acyl carrier protein):phosphate acyltransferase (C16:0)
   H+ + Palmitoyl-ACP (n-C16:0ACP) + Phosphate => Acyl carrier protein + Hexadecanoyl-phosphate (n-C16:0)  (cytosol)
   Genes: WP_009522116.1 and WP_043347896.1

35. Acyl-phosphate:glycerol-3-phosphate acyltransferase (C16:0)
   Glycerol 3-phosphate + Hexadecanoyl-phosphate (n-C16:0) => 1-hexadecanoyl-sn-glycerol 3-phosphate + H+ + Phosphate  (cytosol)
   Genes: WP_043344002.1

36. 1-hexadecanoyl-sn-glycerol 3-phosphate O-acyltransferase (n-C16:0), EC 2.3.1.51
   1-hexadecanoyl-sn-glycerol 3-phosphate + Palmitoyl-ACP (n-C16:0ACP) => Acyl carrier protein + 1,2-dihexadecanoyl-sn-glycerol 3-phosphate  (cytosol)
   Genes: WP_043343766.1 or WP_043348707.1 or WP_043355721.1

37. CDP-diacylglycerol synthetase (n-C16:0), EC 2.7.7.41
   CTP + H+ + 1,2-dihexadecanoyl-sn-glycerol 3-phosphate => CDP-1,2-dihexadecanoylglycerol + Diphosphate  (cytosol)
   Genes: WP_043346944.1 or WP_082055164.1

38. CDP-Diacylglycerol pyrophostatase (n-C16:0), EC 3.6.1.26
   CDP-1,2-dihexadecanoylglycerol + H2O => CMP + 2 H+ + 1,2-dihexadecanoyl-sn-glycerol 3-phosphate  (cytosol)
   Genes: WP_043354685.1

39. Phosphatidate phosphatase (n-C16:0), EC 3.1.3.4
   H2O + 1,2-dihexadecanoyl-sn-glycerol 3-phosphate => 1,2-Diacyl-sn-glycerol (dihexadecanoyl, n-C16:0) + Phosphate  (cytosol)
   Genes: WP_043354715.1

40. Diacylglycerol kinase (n-C16:0), EC 2.7.1.107
   1,2-Diacyl-sn-glycerol (dihexadecanoyl, n-C16:0) + ATP => ADP + H+ + 1,2-dihexadecanoyl-sn-glycerol 3-phosphate  (cytosol)
   Genes: WP_082054804.1

41. CDPPT160
   CDP-1,2-dihexadecanoylglycerol + Myo-Inositol => CMP + H+ + Phosphatidyl 1D myo inositol  (cytosol)

42. Phosphatidylglycerol synthase (n-C16:0), EC 2.7.8.5
   CDP-1,2-dihexadecanoylglycerol + Glycerol 3-phosphate => CMP + H+ + Phosphatidylglycerophosphate (dihexadecanoyl, n-C16:0)  (cytosol)
   Genes: WP_043347835.1

43. Phosphatidylglycerol phosphate phosphatase (n-C16:0), EC 3.1.3.27
   H2O + Phosphatidylglycerophosphate (dihexadecanoyl, n-C16:0) => Phosphatidylglycerol (dihexadecanoyl, n-C16:0) + Phosphate  (cytosol)
   Genes: WP_043349588.1

44. Phosphatidylserine syntase (n-C16:0), EC 2.7.8.8
   CDP-1,2-dihexadecanoylglycerol + L-Serine => CMP + H+ + Phosphatidylserine (dihexadecanoyl, n-C16:0)  (cytosol)
   Genes: WP_043344722.1 or WP_043357629.1

45. Phosphatidylserine decarboxylase (n-C16:0), EC 4.1.1.65
   H+ + Phosphatidylserine (dihexadecanoyl, n-C16:0) => CO2 + Phosphatidylethanolamine (dihexadecanoyl, n-C16:0)  (cytosol)
   Genes: WP_043344721.1

46. Acyl-(acyl carrier protein):phosphate acyltransferase (C16:1)
   H+ + Cis-hexadec-9-enoyl-[acyl-carrier protein] (n-C16:1) + Phosphate => Acyl carrier protein + Hexadecanoyl-phosphate (n-C16:1)  (cytosol)
   Genes: WP_009522116.1 and WP_043347896.1

47. Acyl-phosphate:glycerol-3-phosphate acyltransferase (C16:1)
   Glycerol 3-phosphate + Hexadecanoyl-phosphate (n-C16:1) => 1-hexadec-9-enoyl-sn-glycerol 3-phosphate + H+ + Phosphate  (cytosol)
   Genes: WP_043344002.1

48. 1-hexadec-7-enoyl-sn-glycerol 3-phosphate O-acyltransferase (n-C16:1), EC 2.3.1.51
   1-hexadec-9-enoyl-sn-glycerol 3-phosphate + Cis-hexadec-9-enoyl-[acyl-carrier protein] (n-C16:1) => Acyl carrier protein + 1,2-dihexadec-9-enoyl-sn-glycerol 3-phosphate  (cytosol)
   Genes: WP_043343766.1 or WP_043348707.1

49. CDP-diacylglycerol synthetase (n-C16:1), EC 2.7.7.41
   CTP + H+ + 1,2-dihexadec-9-enoyl-sn-glycerol 3-phosphate => CDP-1,2-dihexadec-9-enoylglycerol + Diphosphate  (cytosol)
   Genes: WP_043346944.1 or WP_082055164.1

50. CDP-Diacylglycerol pyrophostatase (n-C16:1), EC 3.6.1.26
   CDP-1,2-dihexadec-9-enoylglycerol + H2O => CMP + 2 H+ + 1,2-dihexadec-9-enoyl-sn-glycerol 3-phosphate  (cytosol)
   Genes: WP_043354685.1

51. Phosphatidate phosphatase (n-C16:1)
   H2O + 1,2-dihexadec-9-enoyl-sn-glycerol 3-phosphate => 1,2-Diacyl-sn-glycerol (dihexadec-9-enoyl, n-C16:1) + Phosphate  (cytosol)

52. Diacylglycerol kinase (n-C16:1)
   1,2-Diacyl-sn-glycerol (dihexadec-9-enoyl, n-C16:1) + ATP => ADP + H+ + 1,2-dihexadec-9-enoyl-sn-glycerol 3-phosphate  (cytosol)
   Genes: WP_082054804.1

53. Phosphatidylglycerol synthase (n-C16:1), EC 2.7.8.5
   CDP-1,2-dihexadec-9-enoylglycerol + Glycerol 3-phosphate => CMP + H+ + Phosphatidylglycerophosphate (dihexadec-9-enoyl, n-C16:1)  (cytosol)
   Genes: WP_043347835.1

54. Phosphatidylglycerol phosphate phosphatase (n-C16:1), EC 3.1.3.27
   H2O + Phosphatidylglycerophosphate (dihexadec-9-enoyl, n-C16:1) => Phosphatidylglycerol (dihexadec-9-enoyl, n-C16:1) + Phosphate  (cytosol)
   Genes: WP_043349588.1

55. Phosphatidylserine syntase (n-C16:1), EC 2.7.8.8
   CDP-1,2-dihexadec-9-enoylglycerol + L-Serine => CMP + H+ + Phosphatidylserine (dihexadec-9-enoyl, n-C16:1)  (cytosol)
   Genes: WP_043344722.1 or WP_043357629.1

56. Phosphatidylserine decarboxylase (n-C16:1), EC 4.1.1.65
   H+ + Phosphatidylserine (dihexadec-9-enoyl, n-C16:1) => CO2 + Phosphatidylethanolamine (dihexadec-9enoyl, n-C16:1)  (cytosol)
   Genes: WP_043344721.1

57. Acyl-(acyl carrier protein):phosphate acyltransferase (C18:0)
   H+ + Octadecanoyl-ACP (n-C18:0ACP) + Phosphate => Acyl carrier protein + Octadecanoyl-phosphate (n-C18:0)  (cytosol)
   Genes: WP_009522116.1 and WP_043347896.1

58. Acyl-phosphate:glycerol-3-phosphate acyltransferase (C18:0)
   Glycerol 3-phosphate + Octadecanoyl-phosphate (n-C18:0) => 1-octadecanoyl-sn-glycerol 3-phosphate + H+ + Phosphate  (cytosol)
   Genes: WP_043344002.1

59. 1-octadecanoyl-sn-glycerol 3-phosphate O-acyltransferase (n-C18:0), EC 2.3.1.51
   1-octadecanoyl-sn-glycerol 3-phosphate + Octadecanoyl-ACP (n-C18:0ACP) => Acyl carrier protein + 1,2-dioctadecanoyl-sn-glycerol 3-phosphate  (cytosol)
   Genes: WP_043343766.1 or WP_043348707.1

60. CDP-diacylglycerol synthetase (n-C18:0), EC 2.7.7.41
   CTP + H+ + 1,2-dioctadecanoyl-sn-glycerol 3-phosphate => CDP-1,2-dioctadecanoylglycerol + Diphosphate  (cytosol)
   Genes: WP_043346944.1 or WP_082055164.1

61. CDP-Diacylglycerol pyrophostatase (n-C18:0), EC 3.6.1.26
   CDP-1,2-dioctadecanoylglycerol + H2O => CMP + 2 H+ + 1,2-dioctadecanoyl-sn-glycerol 3-phosphate  (cytosol)
   Genes: WP_043354685.1

62. Phosphatidate phosphatase (n-C18:0)
   H2O + 1,2-dioctadecanoyl-sn-glycerol 3-phosphate => 1,2-Diacyl-sn-glycerol (dioctadecanoyl, n-C18:0) + Phosphate  (cytosol)

63. Diacylglycerol kinase (n-C18:0)
   1,2-Diacyl-sn-glycerol (dioctadecanoyl, n-C18:0) + ATP => ADP + H+ + 1,2-dioctadecanoyl-sn-glycerol 3-phosphate  (cytosol)
   Genes: WP_082054804.1

64. Phosphatidylglycerol synthase (n-C18:0), EC 2.7.8.5
   CDP-1,2-dioctadecanoylglycerol + Glycerol 3-phosphate => CMP + H+ + Phosphatidylglycerophosphate (dioctadecanoyl, n-C18:0)  (cytosol)
   Genes: WP_043347835.1

65. Phosphatidylglycerol phosphate phosphatase (n-C18:0), EC 3.1.3.27
   H2O + Phosphatidylglycerophosphate (dioctadecanoyl, n-C18:0) => Phosphatidylglycerol (dioctadecanoyl, n-C18:0) + Phosphate  (cytosol)
   Genes: WP_043349588.1

66. Phosphatidylserine syntase (n-C18:0), EC 2.7.8.8
   CDP-1,2-dioctadecanoylglycerol + L-Serine => CMP + H+ + Phosphatidylserine (dioctadecanoyl, n-C18:0)  (cytosol)
   Genes: WP_043344722.1 or WP_043357629.1

67. Phosphatidylserine decarboxylase (n-C18:0), EC 4.1.1.65
   H+ + Phosphatidylserine (dioctadecanoyl, n-C18:0) => CO2 + Phosphatidylethanolamine (dioctadecanoyl, n-C18:0)  (cytosol)
   Genes: WP_043344721.1

68. Acyl-(acyl carrier protein):phosphate acyltransferase (C18:1)
   H+ + Cis-octadec-11-enoyl-[acyl-carrier protein] (n-C18:1) + Phosphate => Acyl carrier protein + Octadecanoyl-phosphate (n-C18:1)  (cytosol)
   Genes: WP_009522116.1 and WP_043347896.1

69. Acyl-phosphate:glycerol-3-phosphate acyltransferase (C18:1)
   Glycerol 3-phosphate + Octadecanoyl-phosphate (n-C18:1) => 1-octadec-11-enoyl-sn-glycerol 3-phosphate + H+ + Phosphate  (cytosol)
   Genes: WP_043344002.1

70. 1-octadec-7-enoyl-sn-glycerol 3-phosphate O-acyltransferase (n-C18:1), EC 2.3.1.51
   1-octadec-11-enoyl-sn-glycerol 3-phosphate + Cis-octadec-11-enoyl-[acyl-carrier protein] (n-C18:1) => Acyl carrier protein + 1,2-dioctadec-11-enoyl-sn-glycerol 3-phosphate  (cytosol)
   Genes: WP_043343766.1 or WP_043348707.1

71. CDP-diacylglycerol synthetase (n-C18:1), EC 2.7.7.41
   CTP + H+ + 1,2-dioctadec-11-enoyl-sn-glycerol 3-phosphate => CDP-1,2-dioctadec-11-enoylglycerol + Diphosphate  (cytosol)
   Genes: WP_043346944.1 or WP_082055164.1

72. CDP-Diacylglycerol pyrophostatase (n-C18:1), EC 3.6.1.26
   CDP-1,2-dioctadec-11-enoylglycerol + H2O => CMP + 2 H+ + 1,2-dioctadec-11-enoyl-sn-glycerol 3-phosphate  (cytosol)
   Genes: WP_043354685.1

73. Phosphatidate phosphatase (n-C18:1)
   H2O + 1,2-dioctadec-11-enoyl-sn-glycerol 3-phosphate => 1,2-Diacyl-sn-glycerol (dioctadec-11-enoyl, n-C18:1) + Phosphate  (cytosol)

74. Diacylglycerol kinase (n-C18:1)
   1,2-Diacyl-sn-glycerol (dioctadec-11-enoyl, n-C18:1) + ATP => ADP + H+ + 1,2-dioctadec-11-enoyl-sn-glycerol 3-phosphate  (cytosol)
   Genes: WP_082054804.1

75. Phosphatidylglycerol synthase (n-C18:1), EC 2.7.8.5
   CDP-1,2-dioctadec-11-enoylglycerol + Glycerol 3-phosphate => CMP + H+ + Phosphatidylglycerophosphate (dioctadec-11-enoyl, n-C18:1)  (cytosol)
   Genes: WP_043347835.1

76. Phosphatidylglycerol phosphate phosphatase (n-C18:1), EC 3.1.3.27
   H2O + Phosphatidylglycerophosphate (dioctadec-11-enoyl, n-C18:1) => Phosphatidylglycerol (dioctadec-11-enoyl, n-C18:1) + Phosphate  (cytosol)
   Genes: WP_043349588.1

77. Phosphatidylserine syntase (n-C18:1), EC 2.7.8.8
   CDP-1,2-dioctadec-11-enoylglycerol + L-Serine => CMP + H+ + Phosphatidylserine (dioctadec-11-enoyl, n-C18:1)  (cytosol)
   Genes: WP_043344722.1 or WP_043357629.1

78. Phosphatidylserine decarboxylase (n-C18:1), EC 4.1.1.65
   H+ + Phosphatidylserine (dioctadec-11-enoyl, n-C18:1) => CO2 + Phosphatidylethanolamine (dioctadec-11-enoyl, n-C18:1)  (cytosol)
   Genes: WP_043344721.1

79. Glycerophosphodiester phosphodiesterase (Glycerophosphocholine), EC 3.1.4.46
   Sn-Glycero-3-phosphocholine + H2O => Choline + Glycerol 3-phosphate + H+  (cytosol)
   Genes: WP_043347365.1

80. Glycerol-3-phosphate acyltransferase (C16:0), EC 2.3.1.15
   Glycerol 3-phosphate + Palmitoyl-ACP (n-C16:0ACP) => 1-hexadecanoyl-sn-glycerol 3-phosphate + Acyl carrier protein  (cytosol)
   Genes: WP_043346053.1

81. Glycerol-3-phosphate acyltransferase (C16:1), EC 2.3.1.15
   Glycerol 3-phosphate + Cis-hexadec-9-enoyl-[acyl-carrier protein] (n-C16:1) => 1-hexadec-9-enoyl-sn-glycerol 3-phosphate + Acyl carrier protein  (cytosol)
   Genes: WP_043346053.1

82. Glycerol-3-phosphate acyltransferase (C18:0), EC 2.3.1.15
   Glycerol 3-phosphate + Octadecanoyl-ACP (n-C18:0ACP) => 1-octadecanoyl-sn-glycerol 3-phosphate + Acyl carrier protein  (cytosol)
   Genes: WP_043346053.1

83. Glycerol-3-phosphate acyltransferase (C18:1), EC 2.3.1.15
   Glycerol 3-phosphate + Cis-octadec-11-enoyl-[acyl-carrier protein] (n-C18:1) => 1-octadec-11-enoyl-sn-glycerol 3-phosphate + Acyl carrier protein  (cytosol)
   Genes: WP_043346053.1

84. Glycerol-3-phosphate dehydrogenase (NAD), EC 1.1.1.94
   Glycerol 3-phosphate + NAD+ <=> Dihydroxyacetone phosphate + H+ + NADH  (cytosol)
   Genes: WP_043343344.1 or WP_043345006.1 or WP_043349170.1

85. Glycerol-3-phosphate dehydrogenase (NADP), EC 1.1.1.94
   Dihydroxyacetone phosphate + H+ + NADPH => Glycerol 3-phosphate + NADP+  (cytosol)
   Genes: WP_043343344.1

86. Glycerophosphodiester phosphodiesterase (Glycerophosphoserine), EC 3.1.4.46
   Glycerophosphoserine + H2O => Glycerol 3-phosphate + H+ + L-Serine  (cytosol)
   Genes: WP_043347365.1

87. Glycerophosphodiester phosphodiesterase (Glycerophosphoglycerol), EC 3.1.4.46
   Glycerophosphoglycerol + H2O => Glycerol + Glycerol 3-phosphate + H+  (cytosol)
   Genes: WP_043347365.1

88. Glycerophosphodiester phosphodiesterase (Glycerophosphoinositol), EC 3.1.4.44
   Sn-Glycero-3-phospho-1-inositol + H2O => Glycerol 3-phosphate + H+ + Myo-Inositol  (cytosol)
   Genes: WP_043347365.1

89. Lysophospholipase L2 (2-acylglycerophosphotidate, n-C12:0), EC 3.1.1.5
   2-dodecanoyl-sn-glycerol 3-phosphate + H2O => Dodecanoate (n-C12:0) + Glycerol 3-phosphate + 2 H+  (cytosol)

90. 2-acyl-glycerophospho-ethanolamine acyltransferase (n-C12:0)
   2-Acyl-sn-glycero-3-phosphoethanolamine (n-C12:0) + ATP + Dodecanoate (n-C12:0) => AMP + Phosphatidylethanolamine (didodecanoyl, n-C12:0) + Diphosphate  (cytosol)
   Genes: WP_043345000.1 or WP_043358249.1

91. 2-acyl-glycerophospho-glycerol acyltransferase (n-C12:0)
   2-Acyl-sn-glycero-3-phosphoglycerol (n-C12:0) + ATP + Dodecanoate (n-C12:0) => AMP + Phosphatidylglycerol (didodecanoyl, n-C12:0) + Diphosphate  (cytosol)
   Genes: WP_043345000.1 or WP_043358249.1

92. Lysophospholipase L2 (2-acylglycerophosphotidate, n-C14:0), EC 3.1.1.5
   2-tetradecanoyl-sn-glycerol 3-phosphate + H2O => Glycerol 3-phosphate + 2 H+ + Tetradecanoate (n-C14:0)  (cytosol)

93. 2-acyl-glycerophospho-ethanolamine acyltransferase (n-C14:0)
   2-Acyl-sn-glycero-3-phosphoethanolamine (n-C14:0) + ATP + Tetradecanoate (n-C14:0) => AMP + Phosphatidylethanolamine (ditetradecanoyl, n-C14:0) + Diphosphate  (cytosol)
   Genes: WP_043345000.1 or WP_043358249.1

94. 2-acyl-glycerophospho-glycerol acyltransferase (n-C14:0)
   2-Acyl-sn-glycero-3-phosphoglycerol (n-C14:0) + ATP + Tetradecanoate (n-C14:0) => AMP + Phosphatidylglycerol (ditetradecanoyl, n-C14:0) + Diphosphate  (cytosol)
   Genes: WP_043345000.1 or WP_043358249.1

95. Lysophospholipase L2 (2-acylglycerophosphotidate, n-C14:1), EC 3.1.1.5
   2-tetradec-7-enoyl-sn-glycerol 3-phosphate + H2O => Glycerol 3-phosphate + 2 H+ + Tetradecenoate (n-C14:1)  (cytosol)

96. 2-acyl-glycerophospho-ethanolamine acyltransferase (n-C14:1)
   2-Acyl-sn-glycero-3-phosphoethanolamine (n-C14:1) + ATP + Tetradecenoate (n-C14:1) => AMP + Phosphatidylethanolamine (ditetradec-7-enoyl, n-C14:1) + Diphosphate  (cytosol)
   Genes: WP_043345000.1 or WP_043358249.1

97. 2-acyl-glycerophospho-glycerol acyltransferase (n-C14:1)
   2-Acyl-sn-glycero-3-phosphoglycerol (n-C14:1) + ATP + Tetradecenoate (n-C14:1) => AMP + Phosphatidylglycerol (ditetradec-7-enoyl, n-C14:1) + Diphosphate  (cytosol)
   Genes: WP_043345000.1 or WP_043358249.1

98. Lysophospholipase L2 (2-acylglycerophosphotidate, n-C16:0), EC 3.1.1.5
   2-hexadecanoyl-sn-glycerol 3-phosphate + H2O => Glycerol 3-phosphate + 2 H+ + Hexadecanoate (n-C16:0)  (cytosol)

99. 2-acyl-glycerophospho-ethanolamine acyltransferase (n-C16:0), EC 2.3.1.40
   2-Acyl-sn-glycero-3-phosphoethanolamine (n-C16:0) + ATP + Hexadecanoate (n-C16:0) => AMP + Phosphatidylethanolamine (dihexadecanoyl, n-C16:0) + Diphosphate  (cytosol)
   Genes: WP_043345000.1 or WP_043358249.1

100. 2-acyl-glycerophospho-glycerol acyltransferase (n-C16:0)
   2-Acyl-sn-glycero-3-phosphoglycerol (n-C16:0) + ATP + Hexadecanoate (n-C16:0) => AMP + Phosphatidylglycerol (dihexadecanoyl, n-C16:0) + Diphosphate  (cytosol)
   Genes: WP_043345000.1 or WP_043358249.1

101. Lysophospholipase L2 (2-acylglycerophosphotidate, n-C16:1)
   2-hexadec-9-enoyl-sn-glycerol 3-phosphate + H2O => Glycerol 3-phosphate + 2 H+ + Hexadecenoate (n-C16:1)  (cytosol)